Organism: Saccharomyces cerevisiae S288C
Source: YMDB

## Proteins
Probable 1-acyl-sn-glycerol-3-phosphate acyltransferase (SLC1, YDL052C, P33333); Glycerol-3-phosphate O-acyltransferase 1 (GPT1, YBL011W, P32784); Glycerol-3-phosphate O-acyltransferase 2 (GPT2, YKR067W, P36148); Lysophospholipid acyltransferase (ALE1, YOR175C, Q08548); CDP-diacylglycerol--glycerol-3-phosphate 3-phosphatidyltransferase (PGS1, YCL004W, P25578); Phosphatidate cytidylyltransferase (CDS1, YBR029C, P38221); Cardiolipin synthase (CRD1, YDL142C, Q07560); Lipase 5 (TGL5, YOR081C, Q12043); Lipase 4 (TGL4, YKR089C, P36165); Phosphatidylglycerophosphatase GEP4, mitochondrial (GEP4, YHR100C, P38812); Taz1p (N1NWI7); Cld1p (N1P9W4); Mitochondrial distribution and morphology protein 35 (MDM35, YKL053C-A, O60200); Mitochondrial distribution and morphology protein 10 (MDM10, YAL010C, P18409); Maintenance of mitochondrial morphology protein 1 (MMM1, YLL006W, P41800); Mitochondrial distribution and morphology protein 34 (MDM34, YGL219C, P53083); Phosphatidate cytidylyltransferase, mitochondrial (TAM41, YGR046W, P53230); Protein UPS1, mitochondrial (UPS1, YLR193C, Q05776); Lysophosphatidic acid:oleoyl-CoA acyltransferase 1 (LOA1, YPR139C, Q06508); Mitochondrial distribution and morphology protein 12 (MDM12, YOL009C, Q92328)

## Metabolites
Coenzyme A; Glycerol 3-phosphate; Pyrophosphate; LPA(16:0/0:0); Cytidine triphosphate; Palmityl-CoA; Dihydroxyacetone phosphate; Cytidine monophosphate; NADPH; NADP; hexadec-2-enoyl-CoA; palmitoyl-CoA; hydron; water; phosphate; PA(16:0/16:1(9Z)); CL(12:0/15:1(11Z)/20:0/25:1(9Z)); 1-MLCL(0:0/16:0/16:0/16:0); 2-MLCL(16:0/16:0/16:0/0:0); CDP-DG(12:0/15:1(11Z)); CDP-DG(20:0/25:1(9Z)); PA(12:0/15:1(11Z)); PGP(16:0/16:0); PG(16:0/16:0); Glycerone phosphate

## Reactions of these enzymes among the pathway's metabolites
1. PA(12:0/15:1(11Z)) + Hydrogen Ion + Cytidine triphosphate => Pyrophosphate + CDP-DG(12:0/15:1(11Z)); enzyme: Phosphatidate cytidylyltransferase (CDS1), Phosphatidate cytidylyltransferase, mitochondrial (TAM41)
2. CDP-DG(12:0/15:1(11Z)) + Glycerol 3-phosphate => PGP(16:0/16:0) + Hydrogen Ion + Cytidine monophosphate; enzyme: CDP-diacylglycerol--glycerol-3-phosphate 3-phosphatidyltransferase (PGS1)
3. PGP(16:0/16:0) + water => phosphate + PG(16:0/16:0); enzyme: Phosphatidylglycerophosphatase GEP4, mitochondrial (GEP4)
4. PG(16:0/16:0) + CDP-DG(20:0/25:1(9Z)) => Cytidine monophosphate + Hydrogen Ion + CL(12:0/15:1(11Z)/20:0/25:1(9Z)); enzyme: Cardiolipin synthase (CRD1)
5. CL(12:0/15:1(11Z)/20:0/25:1(9Z)) => 1-MLCL(0:0/16:0/16:0/16:0); enzyme: Cld1p (N1P9W4)
6. 2-MLCL(16:0/16:0/16:0/0:0) => CL(12:0/15:1(11Z)/20:0/25:1(9Z)); enzyme: Taz1p (N1NWI7)

Pathway: Cardiolipin Biosynthesis CL(12:0/15:1(11Z)/20:0/25:1(9Z)) (PW007025)